AGORA2 Yersinia enterocolitica subsp palearctica YE 150: Squalene and cholesterol synthesis
Organism: Yersinia enterocolitica subsp palearctica YE 150
3 reactions and 6 genes.

1. Diphosphomevalonate Decarboxylase, Cytosol
   (R)-5-Diphosphomevalonate + ATP -> ADP + Carbon dioxide + Isopentenyl diphosphate + hydrogenphosphate  (cytosol)
   Genes: WP_005166079.1
   MetaNetX MNXR68753

2. (2E,6E)-farnesyl-diphosphate diphosphate-lyase(alpha-farnesene-forming)
   Farnesyl diphosphate <-> alpha-Farnesene + Diphosphate  (cytosol)
   Genes: YE150_RS19355 or WP_005158591.1

3. Mevalonate Kinase (ATP) Cytosol
   ATP + (R)-mevalonate -> (R)-5-phosphonatomevalonate(3-) + ADP + proton  (cytosol)
   Genes: YE150_RS02660 or WP_005165286.1 or WP_005160566.1
   MetaNetX MNXR3507